Latilactobacillus_sakei_ELA214065_testmultiplegenomes (TheMEMOLab/SalmonMicrobialGenomeAtlas_SMGA): Glycine, serine and threonine metabolism
Organism: Latilactobacillus sakei
9 reactions and 15 genes.
The model file names no subsystems; reactions are grouped by the subsystem or pathway that their identifiers have in BiGG, VMH, KEGG or MetaCyc, so a group may be only a fragment of its pathway.

reaction | equation | compartment | EC | gene rule | PMID
Acetyl CoA glycine C acetyltransferase | Acetyl-CoA + Glycine -> CoA + L-2-Amino-3-oxobutanoate | cytosol | 2.3.1.29 | Latilactobacillus_sakei_ELA214065__testmultiplegenomes.RAST.CDS.653 | -
L threonine NAD plus oxidoreductase | NAD+ + L-Threonine <-> H+ + NADH + L-2-Amino-3-oxobutanoate | cytosol | 1.1.1.103 | Latilactobacillus_sakei_ELA214065__testmultiplegenomes.RAST.CDS.652 | -
L threonine ammonia lyase 2 oxobutanoate forming | L-Threonine -> Ammonium + 2-Oxobutanoate | cytosol | 4.3.1.19 | Latilactobacillus_sakei_ELA214065__testmultiplegenomes.RAST.CDS.587 | -
ATP R glycerate 3 phosphotransferase | ATP + glyc_R -> H+ + ADP + 3-Phospho-D-glycerate | cytosol | 2.7.1.31 | Latilactobacillus_sakei_ELA214065__testmultiplegenomes.RAST.CDS.447 | -
3 Phospho D glycerate NAD plus 2 oxidoreductase | NAD+ + 3-Phospho-D-glycerate <-> H+ + NADH + 3-Phosphohydroxypyruvate | cytosol | 1.1.1.95 | Latilactobacillus_sakei_ELA214065__testmultiplegenomes.RAST.CDS.773 or Latilactobacillus_sakei_ELA214065__testmultiplegenomes.RAST.CDS.979 | -
R08557 | NAD+ + Choline <-> H+ + NADH + Betaine aldehyde | cytosol | 1.1.1.1 | Latilactobacillus_sakei_ELA214065__testmultiplegenomes.RAST.CDS.618 or Latilactobacillus_sakei_ELA214065__testmultiplegenomes.RAST.CDS.1890 or Latilactobacillus_sakei_ELA214065__testmultiplegenomes.RAST.CDS.776 or Latilactobacillus_sakei_ELA214065__testmultiplegenomes.RAST.CDS.235 or Latilactobacillus_sakei_ELA214065__testmultiplegenomes.RAST.CDS.1100 | -
L serine ammonia lyase | L-Serine -> Pyruvate + Ammonium | cytosol | 4.2.1.13, 4.3.1.17, 4.3.1.19 | (Latilactobacillus_sakei_ELA214065__testmultiplegenomes.RAST.CDS.1040 and Latilactobacillus_sakei_ELA214065__testmultiplegenomes.RAST.CDS.1041) or Latilactobacillus_sakei_ELA214065__testmultiplegenomes.RAST.CDS.587 | -
5 10 Methylenetetrahydrofolate glycine hydroxymethyltransferase | H2O + Glycine + 5,10-Methylenetetrahydrofolate <-> L-Serine + 5,6,7,8-Tetrahydrofolate | cytosol | 2.1.2.1 | Latilactobacillus_sakei_ELA214065__testmultiplegenomes.RAST.CDS.1148 | -
S aminomethyldihydrolipoylprotein 6S tetrahydrofolate aminomethyltransferase ammonia forming | 5,6,7,8-Tetrahydrofolate + S Aminomethyldihydrolipoylprotein -> Ammonium + 5,10-Methylenetetrahydrofolate + Dihydrolipolprotein | cytosol | 2.1.2.10 | Latilactobacillus_sakei_ELA214065__testmultiplegenomes.RAST.CDS.1131 | -